One carbon pool by folate in Moritella viscosa
Subsystem of KBase model GCF_000953735.1, a genome-scale metabolic model of Moritella viscosa. It holds 7 reactions and 6 genes.
The model file names no subsystems; reactions are grouped by the subsystem or pathway that their identifiers have in BiGG, VMH, KEGG or MetaCyc, so a group may be only a fragment of its pathway.

reaction | equation | compartment | EC | gene rule | PMID
rxn00910_c0: 5-methyltetrahydrofolate:NADP+ oxidoreductase | NADP + 5-Methyltetrahydrofolate <-> NADPH + H+ + 5-10-Methylenetetrahydrofolate | cytosol | 1.5.1.20 | MVIS_RS22285 | -
rxn00907_c0: 5,10-methylenetetrahydrofolate:NADP+ oxidoreductase | NADP + 5-10-Methylenetetrahydrofolate <-> NADPH + 5-10-Methenyltetrahydrofolate | cytosol | 1.5.1.5 | MVIS_RS15565 | -
rxn01211_c0: 5,10-Methenyltetrahydrofolate 5-hydrolase(decyclizing) | H2O + 5-10-Methenyltetrahydrofolate <-> H+ + 10-Formyltetrahydrofolate | cytosol | 3.5.4.9 | MVIS_RS15565 | -
rxn04954_c0: 5-methyltetrahydrofolate:NAD+ oxidoreductase | NAD + 5-Methyltetrahydrofolate <-> NADH + H+ + 5-10-Methylenetetrahydrofolate | cytosol | 1.5.1.20 | MVIS_RS22285 | -
rxn01653_c0: 5-Formyltetrahydrofolate cyclo-ligase (ADP-forming) | ATP + 5-Formyltetrahydrofolate -> ADP + Phosphate + 5-10-Methenyltetrahydrofolate | cytosol | 6.3.3.2 | MVIS_RS04515 | -
rxn00686_c0: 5,6,7,8-Tetrahydrofolate:NADP+ oxidoreductase | NADP + Tetrahydrofolate <-> NADPH + H+ + Dihydrofolate | cytosol | 1.5.1.3 | MVIS_RS13355 and MVIS_RS01320 and MVIS_RS19690 | -
rxn01602_c0: Dihydrofolate:NADP+ oxidoreductase | NADP + Dihydrofolate <-> NADPH + H+ + Folate | cytosol | 1.5.1.3 | MVIS_RS13355 and MVIS_RS19690 and MVIS_RS01320 | -

Genes: MVIS_RS22285, MVIS_RS15565, MVIS_RS04515, MVIS_RS13355, MVIS_RS19690, MVIS_RS01320